Pathway: Selenocompound metabolism - Anaplasma marginale St. Maries
KEGG pathway ama00450
Organism: Anaplasma marginale St. Maries (Prokaryotes > Bacteria > Alphaproteobacteria > Anaplasma)
Projected from a reference pathway through KEGG orthologs, so not all of it need apply to this organism.
Class: Metabolism > Metabolism of other amino acids

Reactions:
L-Selenocystathionine => Selenohomocysteine. L-Selenocystathionine + H2O <=> Selenohomocysteine + Ammonia + Pyruvate (R04941, EC 4.4.1.13). Catalysed by cysteine-S-conjugate beta-lyase: metC (AM284).
L-Selenomethionine => Selenomethionyl-tRNA(Met). ATP + L-Selenomethionine + tRNA(Met) <=> AMP + Diphosphate + Selenomethionyl-tRNA(Met) (R04773, EC 6.1.1.10). Catalysed by methionyl-tRNA synthetase: metS (AM1001).
Selenite => Hydrogen selenide. Hydrogen selenide + 3 NADP+ + 3 H2O <=> Selenite + 3 NADPH + 5 H+ (R03596, EC 1.8.1.9). Catalysed by thioredoxin reductase (NADPH): trxB (AM510), trxB2 (AM617).
Methylselenic acid => Methaneselenol. 2 NADPH + 2 H+ + Methylselenic acid <=> 2 NADP+ + 2 H2O + Methaneselenol (R09372, EC 1.8.1.9). Catalysed by thioredoxin reductase (NADPH): trxB, trxB2.
